Alanine, aspartate and glutamate metabolism in Cereibacter sphaeroides 2.4.1
Subsystem of KBase model GCF_000012905.2, a genome-scale metabolic model of Cereibacter sphaeroides 2.4.1. It holds 13 reactions and 20 genes.
The model file names no subsystems; reactions are grouped by the subsystem or pathway that their identifiers have in BiGG, VMH, KEGG or MetaCyc, so a group may be only a fragment of its pathway.

reaction | equation | compartment | EC | gene rule | PMID
(S)-1-pyrroline-5-carboxylate:NAD+ oxidoreductase | 2 H2O + NAD + 1-Pyrroline-5-carboxylate <=> NADH + L-Glutamate + H+ | cytosol | 1.5.1.12 | RSP_2166 | -
L-glutamine:D-fructose-6-phosphate isomerase (deaminating) | L-Glutamine + D-fructose-6-phosphate <=> L-Glutamate + D-Glucosamine phosphate | cytosol | 2.6.1.16 | RSP_2502 | -
L-Glutamate:NAD+ oxidoreductase (deaminating) | H2O + NAD + L-Glutamate <=> NADH + NH3 + 2-Oxoglutarate + H+ | cytosol | 1.4.1.2, 1.4.1.3, 1.4.1.4 | RSP_0398 | -
L-Glutamate:NADP+ oxidoreductase (deaminating) | H2O + NADP + L-Glutamate <=> NADPH + NH3 + 2-Oxoglutarate + H+ | cytosol | 1.4.1.3, 1.4.1.4 | RSP_0398 | -
L-Aspartate:2-oxoglutarate aminotransferase | 2-Oxoglutarate + L-Aspartate <=> L-Glutamate + Oxaloacetate | cytosol | 2.6.1.1 | RSP_2341 and RSP_0763 and RSP_0018 and RSP_0886 and RSP_3439 | -
L-Glutamate:ammonia ligase (ADP-forming) | ATP + NH3 + L-Glutamate => ADP + Phosphate + L-Glutamine + H+ | cytosol | 6.3.1.2 | RSP_0147 | -
L-aspartate:L-glutamine amido-ligase (AMP-forming) | H2O + ATP + L-Aspartate + L-Glutamine => PPi + AMP + L-Glutamate + 2 H+ + L-Asparagine | cytosol | 6.3.5.4 | RSP_7386 and RSP_2557 | -
L-Glutamate:NADP+ oxidoreductase (transaminating) | NADP + 2 L-Glutamate <=> NADPH + 2-Oxoglutarate + L-Glutamine + H+ | cytosol | 1.4.1.13 | RSP_1149 and RSP_1146 and RSP_6113 | -
L-Glutamine amidohydrolase | H2O + L-Glutamine => NH3 + L-Glutamate | cytosol | 3.5.1.2, 3.5.1.38, 6.3.5.4 | RSP_2333 | -
L-Asparagine amidohydrolase | H2O + L-Asparagine => NH3 + L-Aspartate | cytosol | 3.5.1.1, 3.5.1.38 | RSP_3949 | -
L-Citrulline:L-aspartate ligase (AMP-forming) | ATP + L-Aspartate + Citrulline <=> PPi + AMP + 2 H+ + L-Argininosuccinate | cytosol | 6.3.4.5 | RSP_1212 | -
2-(Nomega-L-arginino)succinate arginine-lyase (fumarate-forming) | L-Argininosuccinate <=> L-Arginine + Fumarate | cytosol | 4.3.2.1 | RSP_0726 and RSP_3955 | -
L-Alanine:NAD+ oxidoreductase (deaminating) | H2O + NAD + L-Alanine <=> NADH + NH3 + Pyruvate + H+ | cytosol | 1.4.1.1 | RSP_0723 | -